Fatty acid metabolism - Acinetobacter sp. C32I
KEGG pathway accx01212
Organism: Acinetobacter sp. C32I
The steps and any description are KEGG's general ones. This genome's genes are matched to them by orthology.
Only part of this genome's gene assignments is listed here.
Class: Pathway map

Reactions:
- 3-Oxopalmitoyl-CoA <=> Tetradecanoyl-CoA + Acetyl-CoA. Tetradecanoyl-CoA + Acetyl-CoA <=> CoA + 3-Oxopalmitoyl-CoA (R03991, EC 2.3.1.16). Catalysed by acetyl-CoA acyltransferase: fadA (NDN13_16130).
- 3-Oxotetradecanoyl-CoA <=> Lauroyl-CoA + Acetyl-CoA. Lauroyl-CoA + Acetyl-CoA <=> CoA + 3-Oxotetradecanoyl-CoA (R03858, EC 2.3.1.16). Catalysed by acetyl-CoA acyltransferase: fadA.
- 3-Oxododecanoyl-CoA <=> Decanoyl-CoA + Acetyl-CoA. Decanoyl-CoA + Acetyl-CoA <=> CoA + 3-Oxododecanoyl-CoA (R04742, EC 2.3.1.16). Catalysed by acetyl-CoA acyltransferase: fadA.
- 3-Oxodecanoyl-CoA <=> Octanoyl-CoA + Acetyl-CoA. Octanoyl-CoA + Acetyl-CoA <=> CoA + 3-Oxodecanoyl-CoA (R03778, EC 2.3.1.16). Catalysed by acetyl-CoA acyltransferase: fadA.
- 3-Oxooctanoyl-CoA <=> Hexanoyl-CoA + Acetyl-CoA. Hexanoyl-CoA + Acetyl-CoA <=> CoA + 3-Oxooctanoyl-CoA (R04747, EC 2.3.1.16). Catalysed by acetyl-CoA acyltransferase: fadA.
- 3-Oxohexanoyl-CoA <=> Butanoyl-CoA + Acetyl-CoA. Acetyl-CoA + Butanoyl-CoA <=> CoA + 3-Oxohexanoyl-CoA (R01177, EC 2.3.1.16). Catalysed by acetyl-CoA acyltransferase: fadA.
- Acetoacetyl-CoA <=> Acetyl-CoA. 2 Acetyl-CoA <=> CoA + Acetoacetyl-CoA (R00238, EC 2.3.1.16). Catalysed by acetyl-CoA acyltransferase: fadA.
- Acetyl-CoA => Malonyl-CoA. ATP + Acetyl-CoA + HCO3- <=> ADP + Orthophosphate + Malonyl-CoA (R00742, EC 6.4.1.2). Catalysed by acetyl-CoA carboxylase, biotin carboxylase subunit: accC (NDN13_03480); acetyl-CoA carboxylase carboxyl transferase subunit beta: accD (NDN13_17735).
- Links Stearoyl-CoA and Oleoyl-CoA. Stearoyl-CoA + NADPH + H+ + Oxygen <=> Oleoyl-CoA + NADP+ + 2 H2O (R12048, EC 1.14.19.-). Catalysed by NADPH-dependent stearoyl-CoA 9-desaturase: NDN13_14745, NDN13_19515.

Modules complete in this genome:
- beta-Oxidation (M00087)
